# Cardiolipin Biosynthesis CL(i-12:0/18:0/18:2(9Z,11Z)/i-20:0) (SMP0697485)

Organism: Rattus norvegicus
Category: Metabolite Pathway / Metabolic
Propagated by homology from SMP0239906

## Description
Cardiolipin (CL) is an important component of the inner mitochondrial membrane where it constitutes about 20% of the total lipid composition. It is essential for the optimal function of numerous enzymes that are involved in mitochondrial energy metabolism (Wikipedia). Cardiolipin biosynthesis occurs mainly in the mitochondria, but there also exists an alternative synthesis route for CDP-diacylglycerol that takes place in the endoplasmic reticulum. This second route may supplement this pathway. All membrane-localized enzymes are coloured dark green in the image. First, dihydroxyacetone phosphate (or glycerone phosphate) from glycolysis is used by the cytosolic enzyme glycerol-3-phosphate dehydrogenase [NAD(+)] to synthesize sn-glycerol 3-phosphate. Second, the mitochondrial outer membrane enzyme glycerol-3-phosphate acyltransferase esterifies an acyl-group to the sn-1 position of sn-glycerol 3-phosphate to form 1-acyl-sn-glycerol 3-phosphate (lysophosphatidic acid or LPA). Third, the enzyme 1-acyl-sn-glycerol-3-phosphate acyltransferase converts LPA into phosphatidic acid (PA or 1,2-diacyl-sn-glycerol 3-phosphate) by esterifying an acyl-group to the sn-2 position of the glycerol backbone. PA is then transferred to the inner mitochondrial membrane to continue cardiolipin synthesis. Fourth, magnesium-dependent phosphatidate cytidylyltransferase catalyzes the conversion of PA into CDP-diacylglycerol. Fifth, CDP-diacylglycerol--glycerol-3-phosphate 3-phosphatidyltransferase synthesizes phosphatidylglycerophosphate (PGP). Sixth, phosphatidylglycerophosphatase and protein-tyrosine phosphatase dephosphorylates PGP to form phosphatidylglycerol (PG). Last, cardiolipin synthase catalyzes the synthesis of cardiolipin by transferring a phosphatidyl group from a second CDP-diacylglycerol to PG. It requires a divalent metal cation cofactor.

## References
PMID 15057822, PMID 22673903, PMID 15489334, PMID 15632090